Exchange/demand reaction in Yersinia enterocolitica subsp. enterocolitica 8081
Subsystem of AGORA 1.03 Yersinia enterocolitica subsp. enterocolitica 8081, a genome-scale metabolic model of Yersinia enterocolitica subsp. enterocolitica 8081. It holds 176 reactions and 100 genes.

1. Demand for ATP, Cytosolic (DM_atp_c_)
   ATP + H2O → ADP + H+ + phosphate  (cytosol)

2. DNA replication (dreplication)
   → DNA replication  (cytosol)
   Genes: g.26596.CDS.3983 and g.26596.CDS.2739 and g.26596.CDS.4315 and g.26596.CDS.3014 and unknown genes and g.26596.CDS.258 and unknown genes and g.26596.CDS.4173 and g.26596.CDS.3175 and g.26596.CDS.1861 and g.26596.CDS.309 and g.26596.CDS.3578 and unknown gene and g.26596.CDS.4342 and g.26596.CDS.4300 and unknown genes and g.26596.CDS.3812 and g.26596.CDS.1807 and g.26596.CDS.3532 and unknown gene

3. Protein biosynthesis (pbiosynthesis)
   → Protein biosynthesis  (cytosol)
   Genes: g.26596.CDS.2090 and unknown gene and g.26596.CDS.1923 and g.26596.CDS.3993 and g.26596.CDS.575 and g.26596.CDS.132 and g.26596.CDS.2300 and g.26596.CDS.1116 and g.26596.CDS.4425 and g.26596.CDS.4089 and g.26596.CDS.4051 and g.26596.CDS.4221 and g.26596.CDS.3150 and g.26596.CDS.3894 and g.26596.CDS.2525 and g.26596.CDS.673 and g.26596.CDS.707 and g.26596.CDS.68 and g.26596.CDS.4419 and g.26596.CDS.2589 and g.26596.CDS.4397 and g.26596.CDS.4097 and unknown gene and g.26596.CDS.365 and g.26596.CDS.498 and (g.26596.CDS.4445 or g.26596.CDS.3274) and g.26596.CDS.598 and g.26596.CDS.3634 and g.26596.CDS.4228 and g.26596.CDS.4136 and g.26596.CDS.4106 and g.26596.CDS.1304 and g.26596.CDS.3736 and g.26596.CDS.4477 and g.26596.CDS.2132 and g.26596.CDS.4060 and g.26596.CDS.2881 and g.26596.CDS.4119 and g.26596.CDS.4085 and g.26596.CDS.4074 and g.26596.CDS.491 and g.26596.CDS.4379 and g.26596.CDS.755 and g.26596.CDS.450 and g.26596.CDS.4160 and g.26596.CDS.3391 and g.26596.CDS.2311 and g.26596.CDS.4124 and g.26596.CDS.4253 and g.26596.CDS.4262 and g.26596.CDS.2103 and g.26596.CDS.4470 and g.26596.CDS.878 and g.26596.CDS.4345 and g.26596.CDS.4180 and g.26596.CDS.3818 and g.26596.CDS.379 and unknown gene and g.26596.CDS.1761 and g.26596.CDS.171 and g.26596.CDS.4204 and g.26596.CDS.4421 and g.26596.CDS.4406 and g.26596.CDS.4005 and (g.26596.CDS.245 or g.26596.CDS.3378) and g.26596.CDS.4049 and g.26596.CDS.511 and g.26596.CDS.4109 and g.26596.CDS.80 and g.26596.CDS.4465 and unknown gene and g.26596.CDS.2001 and g.26596.CDS.1917 and g.26596.CDS.4376 and g.26596.CDS.3267 and g.26596.CDS.4283 and g.26596.CDS.952

4. RNA transcription (rtranscription)
   → RNA transcription  (cytosol)
   Genes: g.26596.CDS.757 and g.26596.CDS.3511 and unknown genes and g.26596.CDS.742 and g.26596.CDS.4080 and g.26596.CDS.3037 and g.26596.CDS.69 and g.26596.CDS.667 and unknown gene and g.26596.CDS.4462 and g.26596.CDS.1938 and g.26596.CDS.1488

Boundary reactions, cytosol, leaves the system: 4-Hydroxy-benzyl alcohol; 5-deoxyribose; 5-Methylthio-D-ribose; glycolaldehyde; 5-Deoxyadenosine; L-homocysteine.

Boundary reactions, cytosol, both ways: 4,5-dihydroxy-2,3-pentanedione; Produced biomass.

Boundary reactions, extracellular space, both ways: 1,5-Diaminopentane; meso-2,6-Diaminoheptanedioate; L-dopa; 3-methyl-2-oxopentanoate; 4-Aminobutanoate; 4-Aminobenzoate; 4-hydroxybenzoate; 5-hydroxy-L-tryptophan; 5-Methylthioadenosine; acetate; acetaldehyde; N-acetyl-D-glucosamine; N-acetylneuraminate; Adenosylcobalamin; D-alanine; L-alanine; L-alanyl-L-aspartate; L-alanyl-L-glutamine; L-alanyl-L-glutamate; L-alanylglycine; L-alanyl-L-histidine; L-alanyl-L-leucine; L-alanyl-L-threonine; AMP; L-arabinose; Arbutin; L-argininium(1+); L-asparagine; arsenite; arsenate; L-aspartate(1-); calcium(2+); Cob(I)alamin; Cob(II)alamin; Cadmium; cellobiose; L-cysteinylglycine; Citrate; Chloride; carbon dioxide; Co2+; cytosine; Cu2+; L-cysteine; Deoxycytidine; dopaminium(1+); 2-deoxy-D-ribose; ethanol; Fe2+; Fe3+; Ferrichrome; Formate; D-Fructose; Fumarate; D-Galactose; galactitol; D-Galacturonate; D-Glucosamine; glycolaldehyde; D-glucose; D-gluconate; D-glucuronate; L-glutamine; L-glutamate(1-); Glycine; Glycyl-L-asparagine; Glycyl-L-aspartate; Glycerol; Glycerol 3-phosphate; Gly-Cys; Glycyl-L-glutamine; Glycyl-L-glutamate; Glycylleucine; Glycyl-L-methionine; Glycylphenylalanine; Glycylproline; Glycyl-L-tyrosine; Reduced glutathione; Guanine; proton; Water; Hydrogen sulfide; Hexadecanoate (n-C16:0); Hg2+; L-histidine; histamium; Hypoxanthine; L-isoleucine; indole-3-acetate; Indole; potassium; Kestose (2 fru, 1 glc inulin-type fructo-oligosaccharide); Kestopentaose (4 fru, 1 glc inulin-type fructo-oligosaccharide); Kestotetraose (3 fru, 1 glc inulin-type fructo-oligosaccharide); (R)-lactate; Lactose; L-leucine; L-lysinium(1+); Maltose; Maltohexaose; maltotriose; D-Mannose; D-Methionine; L-methionine; L-methionyl-L-alanine; L-methionine-R-sulfoxide; L-Methionine Sulfoxide; magnesium; Mn2+; D-Mannitol; Sodium; Nicotinate; Ammonium; nickel; NMN; Nitrite; Nitrate; O2; octadecanoate (n-C18:0); Ornithine; Lead; L-phenylalanine; Protoheme; hydrogenphosphate; (R)-Pantothenate; propionate; Diphosphate; Phenylpropanoate; L-proline; Putrescine; Pyridoxamine; Pyridoxal; Pyridoxine; D-ribose; Salicin; D-glucitol; D-serine; L-serine; Siroheme; Sulfite; sulfate; Spermidine; serotonin(1+); Succinate; Sucrose; Taurine; Tetrathionate; Thiamin; L-threonine; trimethylamine.

Boundary reactions, extracellular space, both ways: Trimethylamine N-oxide; Trehalose; L-tryptophan; tryptaminium; thiosulfate(2-); tetradecanoate (n-C14:0); tyraminium; L-tyrosine; uracil; Urea; L-valine; Xanthine; aldehydo-D-xylose; Zinc.

Genes: g.26596.CDS.3983, g.26596.CDS.2739, g.26596.CDS.4315, g.26596.CDS.3014, g.26596.CDS.258, g.26596.CDS.4173, g.26596.CDS.3175, g.26596.CDS.1861, g.26596.CDS.309, g.26596.CDS.3578, g.26596.CDS.4342, g.26596.CDS.4300, g.26596.CDS.3812, g.26596.CDS.1807, g.26596.CDS.3532, g.26596.CDS.2090, g.26596.CDS.1923, g.26596.CDS.3993, g.26596.CDS.575, g.26596.CDS.132, g.26596.CDS.2300, g.26596.CDS.1116, g.26596.CDS.4425, g.26596.CDS.4089, g.26596.CDS.4051, g.26596.CDS.4221, g.26596.CDS.3150, g.26596.CDS.3894, g.26596.CDS.2525, g.26596.CDS.673, g.26596.CDS.707, g.26596.CDS.68, g.26596.CDS.4419, g.26596.CDS.2589, g.26596.CDS.4397, g.26596.CDS.4097, g.26596.CDS.365, g.26596.CDS.498, g.26596.CDS.4445, g.26596.CDS.3274, g.26596.CDS.598, g.26596.CDS.3634, g.26596.CDS.4228, g.26596.CDS.4136, g.26596.CDS.4106, g.26596.CDS.1304, g.26596.CDS.3736, g.26596.CDS.4477, g.26596.CDS.2132, g.26596.CDS.4060, g.26596.CDS.2881, g.26596.CDS.4119, g.26596.CDS.4085, g.26596.CDS.4074, g.26596.CDS.491, g.26596.CDS.4379, g.26596.CDS.755, g.26596.CDS.450, g.26596.CDS.4160, g.26596.CDS.3391, g.26596.CDS.2311, g.26596.CDS.4124, g.26596.CDS.4253, g.26596.CDS.4262, g.26596.CDS.2103, g.26596.CDS.4470, g.26596.CDS.878, g.26596.CDS.4345, g.26596.CDS.4180, g.26596.CDS.3818, g.26596.CDS.379, g.26596.CDS.1761, g.26596.CDS.171, g.26596.CDS.4204, g.26596.CDS.4421, g.26596.CDS.4406, g.26596.CDS.4005, g.26596.CDS.245, g.26596.CDS.3378, g.26596.CDS.4049, g.26596.CDS.511, g.26596.CDS.4109, g.26596.CDS.80, g.26596.CDS.4465, g.26596.CDS.2001, g.26596.CDS.1917, g.26596.CDS.4376, g.26596.CDS.3267, g.26596.CDS.4283, g.26596.CDS.952, g.26596.CDS.757, g.26596.CDS.3511, g.26596.CDS.742, g.26596.CDS.4080, g.26596.CDS.3037, g.26596.CDS.69, g.26596.CDS.667, g.26596.CDS.4462, g.26596.CDS.1938, g.26596.CDS.1488